CDP-diacylglycerol biosynthesis II in an organism or community that the file does not name
Subsystem of Cobra5gb1_test_2_1_04_06 (yanfenfu/model_5G), a genome-scale metabolic model of an organism or community that the file does not name. It holds 4 reactions and 6 genes.

- H+ + dihydroxyacetone phosphate + NADPH → NADP+ + sn-glycerol-3-phosphate in the cytoplasm. glycerol-3-phosphate dehydrogenase (nad(p)) (EC 1.1.1.94), encoded by METBU_RS0112685.
- palmitoyl-CoA + sn-glycerol-3-phosphate → CoA + 1-palmitoylglycerol 3-phosphate in the cytoplasm. glycerol 3 phosphate o acyltransferase (n-C16:0) (EC 2.3.1.15), encoded by (METBU_RS0104920) or (METBU_RS0114885).
- a palmitoyl-[acp] + 1-palmitoylglycerol 3-phosphate → a holo-[acyl-carrier protein] + dipalmitoyl phosphatidate in the cytoplasm. 1-palmitoylglycerol-3-phosphate o-palmitoyltransferase (EC 2.3.1.51), encoded by (METBU_RS0105240) or (METBU_RS0111835).
- H+ + CTP + dipalmitoyl phosphatidate → diphosphate + CDP-1,2-dipalmitoylglycerol in the cytoplasm. cdp-diacylglycerol synthase (EC 2.7.7.41), encoded by METBU_RS0109725.

Genes: METBU_RS0112685, METBU_RS0104920, METBU_RS0114885, METBU_RS0105240, METBU_RS0111835, METBU_RS0109725